Histidine metabolism in an organism or community that the file does not name
Subsystem of M_xanthus_model_V3 (BondonMickael/M_xanthus-E_coli-Predation), a genome-scale metabolic model of an organism or community that the file does not name. It holds 14 reactions and 14 genes.
The model file names no subsystems; reactions are grouped by the subsystem or pathway that their identifiers have in BiGG, VMH, KEGG or MetaCyc, so a group may be only a fragment of its pathway.

1. 5-Amino-2-oxopentanoate:2-oxoglutarate aminotransferase, EC 2.6.1.9
   2-Oxoglutarate + L-histidinol-phosphate <=> L-Glutamate + imidazole acetol-phosphate  (cytosol)
   Genes: MXAN_4038 and MXAN_4228

2. Imidazole-glycerol-3-phosphate synthase, EC 2.4.2.-, 4.3.2.10, 4.1.3.-
   AICAR + D-erythro-imidazol-glycerol-phosphate + L-Glutamate + 2 H+ <=> L-Glutamine + phosphoribulosylformimino-AICAR-phosphate  (cytosol)
   Genes: MXAN_4224 and MXAN_4227

3. N-(5'-Phospho-D-ribosylformimino)-5-amino-1- (5''-phospho-D-ribosyl)-4-imidazolecarboxamide ketol-isomerase [c], EC 5.3.1.16
   H+ + phosphoribosylformiminoaicar-phosphate <=> phosphoribulosylformimino-AICAR-phosphate  (cytosol)
   Genes: MXAN_4226

4. 1-(5-phospho-D-ribosyl)-ATP:diphosphate phospho-alpha-D-ribosyl-transferase [c], EC 2.4.2.17
   ATP + PRPP => PPi + Phosphoribosyl-ATP  (cytosol)
   Genes: MXAN_4230 or MXAN_4230

5. Phosphoribosyl-ATP pyrophosphohydrolase, EC 3.6.1.31
   H2O + Phosphoribosyl-ATP => 2 H+ + PPi + Phosphoribosyl-AMP  (cytosol)
   Genes: MXAN_4222

6. 1-(5-phospho-D-ribosyl)-AMP 1,6-hydrolase, EC 3.5.4.19
   H2O + Phosphoribosyl-AMP <=> phosphoribosylformiminoaicar-phosphate  (cytosol)
   Genes: MXAN_4222

7. L-Histidinol-phosphate phosphohydrolase, EC 3.1.3.15
   H2O + L-histidinol-phosphate => L-Histidinol + Phosphate  (cytosol)
   Genes: MXAN_4223

8. L-Histidinol:NAD+ oxidoreductase, EC 1.1.1.23
   L-Histidinol + NAD <=> L-Histidinal + H+ + NADH  (cytosol)
   Genes: MXAN_4229

9. L-Histidinal:NAD+ oxidoreductase, EC 1.1.1.23
   L-Histidinal + H2O + NAD => 2 H+ + L-Histidine + NADH  (cytosol)
   Genes: MXAN_4229

10. L-histidine ammonia-lyase (urocanate-forming) [c], EC 4.3.1.3
   L-Histidine => NH3 + Urocanate  (cytosol)
   Genes: MXAN_3465

11. 4,5-Dihydro-4-oxo-5-imidazolepropanoate hydro-lyase, EC 4.2.1.49
   4-Imidazolone-5-propanoate + H+ <=> H2O + Urocanate  (cytosol)
   Genes: MXAN_4343

12. 4-imidazolone-5-propanoate amidohydrolase, EC 3.5.2.7
   4-Imidazolone-5-propanoate + H2O + H+ => N-Formimino-L-glutamate  (cytosol)
   Genes: MXAN_4345

13. N-Formimino-L-glutamate iminohydrolase, EC 3.5.3.13
   N-Formimino-L-glutamate + H2O <=> N-Formyl-L-glutamate + NH3  (cytosol)
   Genes: MXAN_1010

14. D-erythro-1-(Imidazol-4-yl)glycerol 3-phosphate hydro-lyase, EC 4.2.1.19
   D-erythro-imidazol-glycerol-phosphate => H2O + imidazole acetol-phosphate  (cytosol)
   Genes: MXAN_4225